Oxidative Phosphorylation in an organism or community that the file does not name
Subsystem of bin10.fa_assembly.RAST.mdl (vicru93/Community-scale-metabolic-modelling-in-AD), a genome-scale metabolic model of an organism or community that the file does not name. It holds 5 reactions and 12 genes.
The model file names no subsystems; reactions are grouped by the subsystem or pathway that their identifiers have in BiGG, VMH, KEGG or MetaCyc, so a group may be only a fragment of its pathway.

reaction | equation | compartment | EC | gene rule | PMID
rxn10126_c0: succinate dehyrdogenase | FADH2 + Ubiquinone-8 -> FAD + H+ + Ubiquinol-8 | cytosol | - | bin10.fa_assembly.RAST.CDS.1578 and bin10.fa_assembly.RAST.CDS.1579 and bin10.fa_assembly.RAST.CDS.1578_mRNA and bin10.fa_assembly.RAST.CDS.569_mRNA and bin10.fa_assembly.RAST.CDS.1579_mRNA and bin10.fa_assembly.RAST.CDS.569 | -
rxn08971_c0: NADH dehydrogenase (menaquinone-8 & 0 protons) | NADH + H+ + Menaquinone 8 -> NAD + Menaquinol 8 | cytosol | 1.6.5.3 | bin10.fa_assembly.RAST.CDS.371_mRNA and bin10.fa_assembly.RAST.CDS.371 | -
rxn08976_c0: quinone reductase | NADH + H+ + 2-Demethylmenaquinone 8 -> NAD + 2-Demethylmenaquinol 8 | cytosol | 1.6.5.2, 1.6.5.3 | bin10.fa_assembly.RAST.CDS.371_mRNA and bin10.fa_assembly.RAST.CDS.371 | -
rxn00104_c0: polyphosphate kinase | ATP + PPi + H+ <-> ADP + Triphosphate | cytosol | 2.7.4.1 | bin10.fa_assembly.RAST.CDS.1867_mRNA and bin10.fa_assembly.RAST.CDS.1867 | -
rxn08734_c0: hydrogenase (ubiquinone-8: 2 protons) (periplasm) | 2 H+ [cytosol] + H2 [cytosol] + Ubiquinone-8 [cytosol] -> 2 H+ [extracellular space] + Ubiquinol-8 [cytosol] | several | 1.18.99.1 | bin10.fa_assembly.RAST.CDS.1996_mRNA and bin10.fa_assembly.RAST.CDS.1996 | -

Genes: bin10.fa_assembly.RAST.CDS.1578, bin10.fa_assembly.RAST.CDS.1579, bin10.fa_assembly.RAST.CDS.1578_mRNA, bin10.fa_assembly.RAST.CDS.569_mRNA, bin10.fa_assembly.RAST.CDS.1579_mRNA, bin10.fa_assembly.RAST.CDS.569, bin10.fa_assembly.RAST.CDS.371_mRNA, bin10.fa_assembly.RAST.CDS.371, bin10.fa_assembly.RAST.CDS.1867_mRNA, bin10.fa_assembly.RAST.CDS.1867, bin10.fa_assembly.RAST.CDS.1996_mRNA, bin10.fa_assembly.RAST.CDS.1996